Cysteine and methionine metabolism in Pseudomonas aeruginosa PAO1
Subsystem of iPae_1146 (maxm4/paSAmcs), a genome-scale metabolic model of Pseudomonas aeruginosa PAO1. It holds 21 reactions and 18 genes.

1. homoserine O-succinyltransferase (HSST), EC 2.3.1.46
   Succinyl-CoA + L-Homoserine → CoA + O-Succinyl-L-homoserine  (cytoplasm)
   Genes: metX

2. O-succinylhomoserine lyase (L-cysteine) (SHSL1), EC 2.5.1.48
   Succinate + Cystathionine ⇌ L-Cysteine + O-Succinyl-L-homoserine  (cytoplasm)
   Genes: PA0400

3. O-acetylhomoserine lysase (L-cysteine) (METB1), EC 2.5.1.48
   L-Cysteine + O-Acetyl-L-homoserine ⇌ Acetate + Cystathionine  (cytoplasm)
   Genes: PA0400

4. cystathionine b-synthase (CYSTS), EC 4.2.1.22
   L-Serine + Homocysteine ⇌ H2O + Cystathionine  (cytoplasm)
   Genes: PA0399

5. cystathionine g-lyase (CYS3), EC 4.4.1.1
   H2O + Cystathionine → L-Cysteine + NH3 + 2-Oxobutyrate  (cytoplasm)
   Genes: PA0400

6. O-succinylhomoserine lyase (H2S) (SHSL2), EC 2.5.1.48, 4.2.99.9, 2.5.1.-
   H2S + O-Succinyl-L-homoserine → H+ + Succinate + Homocysteine  (cytoplasm)
   Genes: metZ

7. methionine synthase (METS), EC 2.1.1.13, 2.1.1.14
   5-Methyltetrahydrofolate + Homocysteine ⇌ Tetrahydrofolate + L-Methionine  (cytoplasm)
   Genes: metH

8. tyrosine transaminase (UNK3), EC 2.6.1.5, 2.6.1.57
   L-Glutamate + 4-methylthio 2-oxobutyrate ⇌ 2-Oxoglutarate + L-Methionine  (cytoplasm)
   Genes: phhC or PA3139

9. formylmethionine deformylase (FMETDF), EC 3.5.1.31
   H2O + N-Formyl-L-methionine ⇌ Formate + L-Methionine  (cytoplasm)
   Genes: PA1122

10. 1,2-dihydroxy-3-keto-5-methylthiopentene dioxygenase (3-methylthiopropionate) (DKMD3M), EC 1.13.11.53
   O2 + 1,2-dihydroxy-3-keto-5-methylthiopentene ⇌ Formate + CO + 3-Methylthiopropionate  (cytoplasm)
   Genes: PA1684

11. 2-keto-4-methylthiobutyrate transamination (UNK4)
   L-Phenylalanine + 4-methylthio 2-oxobutyrate ⇌ L-Methionine + 2-oxo-3-p-tolylpropanate  (cytoplasm)
   Genes: PA3139

12. 2-keto-4-methylthiobutyrate transamination (UNK6)
   4-methylthio 2-oxobutyrate + L-Tyrosine ⇌ L-Methionine + 3-(4-hydroxyphenyl)-2-oxopropanoate  (cytoplasm)
   Genes: PA3139

13. 2-keto-4-methylthiobutyrate transamination (UNK7), EC 2.6.1.5, 2.6.1.57
   L-Glutamine + 4-methylthio 2-oxobutyrate ⇌ L-Methionine + 4-carbamoyl-2-oxobutanate  (cytoplasm)
   Genes: PA3139

14. 5'-methylthioadenosine phosphorylase (MTAP), EC 2.4.2.28
   H+ + Phosphate + 5-Methylthioadenosine ⇌ Adenine + methylthioribose-1-phosphate  (cytoplasm)
   Genes: PA3004

15. 5-methylthioribose-1-phosphate isomerase (MTRI), EC 5.3.1.23
   methylthioribose-1-phosphate ⇌ methylthioribulose-1-phosphate  (cytoplasm)
   Genes: PA3169

16. 5-Methylthio-5-deoxy-D-ribulose 1-phosphate dehydratase (MDRPD), EC 4.2.1.109
   methylthioribulose-1-phosphate → H2O + 2,3-diketo5-methylthio-1-phosphopentane  (cytoplasm)
   Genes: PA1683

17. enolase-phosphatase E-1 (ENPHE1), EC 3.1.3.77
   H2O + 2,3-diketo5-methylthio-1-phosphopentane ⇌ 2 H+ + Phosphate + 1,2-dihydroxy-3-keto-5-methylthiopentene  (cytoplasm)
   Genes: masA

18. 1,2-dihydroxy-3-keto-5-methylthiopentene dioxygenase (2-keto-4-methylthiobutyrate) (DKMD2K), EC 1.13.11.54
   O2 + 1,2-dihydroxy-3-keto-5-methylthiopentene → H+ + Formate + 4-methylthio 2-oxobutyrate  (cytoplasm)
   Genes: PA1684

19. serine O-acetyltransferase (SERAT), EC 2.3.1.30
   Acetyl-CoA + L-Serine → CoA + O-Acetyl-L-serine  (cytoplasm)
   Genes: cysE

20. cysteine synthase (CYSS), EC 2.5.1.47, 2.5.1.65, 4.2.99.8
   H2S + O-Acetyl-L-serine → H+ + Acetate + L-Cysteine  (cytoplasm)
   Genes: PA2104 or cysK or cysM

21. O-acetylhomoserine (thiol)-lyase (AHSERL), EC 2.5.1.49
   O-Acetyl-L-homoserine + MTTL → H+ + Acetate + L-Methionine  (cytoplasm)
   Genes: metY